# Cardiolipin Biosynthesis CL(22:5(7Z,10Z,13Z,16Z,19Z)/14:0/22:6(4Z,7Z,10Z,13Z,16Z,19Z)/18:0) (SMP0673784)

Organism: Rattus norvegicus
Category: Metabolite Pathway / Metabolic

## Summary
Cardiolipin (CL) is an important component of the inner mitochondrial membrane where it constitutes about 20% of the total lipid composition. It is essential for the optimal function of numerous enzymes that are involved in mitochondrial energy metabolism (Wikipedia). Cardiolipin biosynthesis occurs mainly in the mitochondria, but there also exists an alternative synthesis route for CDP-diacylglycerol that takes place in the endoplasmic reticulum. This second route may supplement this pathway. All membrane-localized enzymes are coloured dark green in the image. First, dihydroxyacetone phosphate (or glycerone phosphate) from glycolysis is used by the cytosolic enzyme glycerol-3-phosphate dehydrogenase [NAD(+)] to synthesize sn-glycerol 3-phosphate. Second, the mitochondrial outer membrane enzyme glycerol-3-phosphate acyltransferase esterifies an acyl-group to the sn-1 position of sn-glycerol 3-phosphate to form 1-acyl-sn-glycerol 3-phosphate (lysophosphatidic acid or LPA). Third, the enzyme 1-acyl-sn-glycerol-3-phosphate acyltransferase converts LPA into phosphatidic acid (PA or 1,2-diacyl-sn-glycerol 3-phosphate) by esterifying an acyl-group to the sn-2 position of the glycerol backbone. PA is then transferred to the inner mitochondrial membrane to continue cardiolipin synthesis. Fourth, magnesium-dependent phosphatidate cytidylyltransferase catalyzes the conversion of PA into CDP-diacylglycerol. Fifth, CDP-diacylglycerol--glycerol-3-phosphate 3-phosphatidyltransferase synthesizes phosphatidylglycerophosphate (PGP). Sixth, phosphatidylglycerophosphatase and protein-tyrosine phosphatase dephosphorylates PGP to form phosphatidylglycerol (PG). Last, cardiolipin synthase catalyzes the synthesis of cardiolipin by transferring a phosphatidyl group from a second CDP-diacylglycerol to PG. It requires a divalent metal cation cofactor.

## References
PMID 15057822, PMID 22673903, PMID 15489334, PMID 15632090